Path2Models BMID000000141784: Aminobenzoate degradation
Organism: Legionella pneumophila subsp. pneumophila ATCC 43290
5 reactions and 6 genes.
The model assigns no subsystems; reactions are grouped by the KEGG pathway of their KEGG reaction, so a group may be only a fragment of its pathway. Arrows are two-way because the pipeline did not curate directions.

1. (S)-3-Hydroxybutanoyl-CoA hydro-lyase (MNXR1863_i), EC 4.2.1.-, 4.2.1.116, 4.2.1.17, 4.2.1.55
   H2O + crotonoyl-CoA(4-) <=> (S)-3-hydroxybutanoyl-CoA(4-)  (intracellular)
   Genes: lp12_1534 or lp12_0891
   KEGG R03026

2. Benzoyl phosphate phosphohydrolase (MNXR59251_i), EC 3.6.1.7
   H2O + Benzoyl phosphate <=> 2 H(+) + benzoate + phosphate  (intracellular)
   Genes: lp12_1825
   KEGG R01421

3. Acylamide aminohydrolase (MNXR9831_i), EC 3.5.1.13, 3.5.1.4, 3.5.5.1
   H2O + benzamide <=> NH4(+) + benzoate  (intracellular)
   Genes: lp12_2348 or lp12_2842
   KEGG R05590

4. benzoylformate carboxy-lyase (benzaldehyde-forming) (MNXR7078_i), EC 4.1.1.7
   H(+) + phenylglyoxylate <=> CO(2) + benzaldehyde  (intracellular)
   Genes: lp12_0237
   KEGG R01764

5. 4-Hydroxybenzoylformate carboxy-lyase (MNXR15111_i), EC 4.1.1.7
   H(+) + 4-hydroxyphenylglyoxylate <=> CO(2) + 4-hydroxybenzaldehyde  (intracellular)
   Genes: lp12_0237
   KEGG R02672

Genes: lp12_1534, lp12_0891, lp12_1825, lp12_2348, lp12_2842, lp12_0237